Glycine, serine and threonine metabolism in Lacticaseibacillus zeae DSM 20178 = KCTC 3804
Subsystem of Lactobacillus zeae DSM 20178 = KCTC 3804 (Tjmoutinho/Lactobacillus), a genome-scale metabolic model of Lacticaseibacillus zeae DSM 20178 = KCTC 3804. It holds 19 reactions and 19 genes.
The model file names no subsystems; reactions are grouped by the subsystem or pathway that their identifiers have in BiGG, VMH, KEGG or MetaCyc, so a group may be only a fragment of its pathway.

- ATP + L-Aspartate <=> ADP + 4-Phospho-L-aspartate in the cytosol. ATP:L-aspartate 4-phosphotransferase (EC 2.7.2.4), encoded by 1423816_._3_._peg_._1607 or 1423816_._3_._peg_._608.
- NADPH + H+ + 4-Phospho-L-aspartate => NADP + Phosphate + L-Aspartate4-semialdehyde in the cytosol. L-Aspartate-4-semialdehyde:NADP+ oxidoreductase (phosphorylating) (EC 1.2.1.11), encoded by 1423816_._3_._peg_._1609 or 1423816_._3_._peg_._1609.
- NAD + L-Homoserine <=> NADH + H+ + L-Aspartate4-semialdehyde in the cytosol. L-Homoserine:NAD+ oxidoreductase (EC 1.1.1.3), encoded by 1423816_._3_._peg_._609 or 1423816_._3_._peg_._609.
- NADP + L-Homoserine <=> NADPH + H+ + L-Aspartate4-semialdehyde in the cytosol. L-Homoserine:NADP+ oxidoreductase (EC 1.1.1.3), encoded by 1423816_._3_._peg_._609 or 1423816_._3_._peg_._609.
- ATP + Glycerate <=> ADP + H+ + 3-Phosphoglycerate in the cytosol. ATP:(R)-glycerate 3-phosphotransferase (EC 2.7.1.31), encoded by 1423816_._3_._peg_._1970.
- NAD + 3-Phosphoglycerate <=> NADH + H+ + 3-Phosphonooxypyruvate in the cytosol. 3-Phospho-D-glycerate:NAD+ 2-oxidoreductase (EC 1.1.1.95), encoded by 1423816_._3_._peg_._250.
- NADP + Glycerate <=> NADPH + H+ + Hydroxypyruvate in the cytosol. D-Glycerate:NADP+ 2-oxidoreductase (EC 1.1.1.79, 1.1.1.81), encoded by 1423816_._3_._peg_._1716 or 1423816_._3_._peg_._1716.
- NAD + Glycerate <=> NADH + H+ + Hydroxypyruvate in the cytosol. D-Glycerate:NAD+ 2-oxidoreductase (EC 1.1.1.26, 1.1.1.29, 1.1.1.81), encoded by 1423816_._3_._peg_._1716 or 1423816_._3_._peg_._1716 or 1423816_._3_._peg_._1716.
- ATP + L-Homoserine <=> ADP + H+ + O-Phospho-L-homoserine in the cytosol. ATP:L-homoserine O-phosphotransferase (EC 2.7.1.39), encoded by 1423816_._3_._peg_._612.
- H2O + O-Phospho-L-homoserine => Phosphate + L-Threonine in the cytosol. O-phospho-L-homoserine phosphate-lyase (adding water;L-threonine-forming) (EC 4.2.3.1, 4.2.99.2), encoded by 1423816_._3_._peg_._611.
- L-Threonine => NH3 + 2-Oxobutyrate in the cytosol. L-threonine ammonia-lyase (2-oxobutanoate-forming) (EC 4.3.1.19), encoded by 1423816_._3_._peg_._586.
- NADP + Choline <=> NADPH + H+ + Betaine aldehyde in the cytosol. rxn12191 (EC 1.1.1.-, 1.1.1.1), encoded by 1423816_._3_._peg_._1119 or 1423816_._3_._peg_._2585.
- NAD + Choline <=> NADH + H+ + Betaine aldehyde in the cytosol. choline dehydrogenase (EC 1.1.1.1), encoded by 1423816_._3_._peg_._1119 or 1423816_._3_._peg_._2585.
- H2O + Cystathionine => NH3 + L-Cysteine + 2-Oxobutyrate in the cytosol. L-cystathionine cysteine-lyase (deaminating; 2-oxobutanoate-forming) (EC 4.4.1.1), encoded by 1423816_._3_._peg_._1954.
- D-Serine => NH3 + Pyruvate in the cytosol. D-serine ammonia-lyase (EC 4.3.1.18), encoded by 1423816_._3_._peg_._1942.
- L-Serine => NH3 + Pyruvate in the cytosol. L-serine ammonia-lyase (EC 4.2.1.13, 4.3.1.17, 4.3.1.19), encoded by 1423816_._3_._peg_._2809 and 1423816_._3_._peg_._2810.
- NAD + Dihydrolipolprotein <=> NADH + H+ + Lipoylprotein in the cytosol. dihydrolipoylprotein:NAD+ oxidoreductase (EC 1.8.1.4), encoded by 1423816_._3_._peg_._2788 or 1423816_._3_._peg_._2788.
- H2O + Glycine + 5-10-Methylenetetrahydrofolate <=> L-Serine + Tetrahydrofolate in the cytosol. 5,10-Methylenetetrahydrofolate:glycine hydroxymethyltransferase (EC 2.1.2.1), encoded by 1423816_._3_._peg_._2772.
- Tetrahydrofolate + S-Aminomethyldihydrolipoylprotein => NH3 + 5-10-Methylenetetrahydrofolate + Dihydrolipolprotein in the cytosol. S-aminomethyldihydrolipoylprotein:(6S)-tetrahydrofolate aminomethyltransferase (ammonia-forming) (EC 2.1.2.10), encoded by 1423816_._3_._peg_._2788 or 1423816_._3_._peg_._2976.

Genes: 1423816_._3_._peg_._2809, 1423816_._3_._peg_._2810, 1423816_._3_._peg_._2788, 1423816_._3_._peg_._1607, 1423816_._3_._peg_._608, 1423816_._3_._peg_._1970, 1423816_._3_._peg_._2772, 1423816_._3_._peg_._609, 1423816_._3_._peg_._1609, 1423816_._3_._peg_._586, 1423816_._3_._peg_._1716, 1423816_._3_._peg_._612, 1423816_._3_._peg_._1119, 1423816_._3_._peg_._2585, 1423816_._3_._peg_._611, 1423816_._3_._peg_._250, 1423816_._3_._peg_._2976, 1423816_._3_._peg_._1954, 1423816_._3_._peg_._1942